# Cardiolipin Biosynthesis CL(18:1(9Z)/14:0/22:5(7Z,10Z,13Z,16Z,19Z)/14:0) (SMP0291453)

Organism: Mus musculus
Category: Metabolite Pathway / Metabolic

## Description
Cardiolipin (CL) is an important component of the inner mitochondrial membrane where it constitutes about 20% of the total lipid composition. It is essential for the optimal function of numerous enzymes that are involved in mitochondrial energy metabolism (Wikipedia). Cardiolipin biosynthesis occurs mainly in the mitochondria, but there also exists an alternative synthesis route for CDP-diacylglycerol that takes place in the endoplasmic reticulum. This second route may supplement this pathway. All membrane-localized enzymes are coloured dark green in the image. First, dihydroxyacetone phosphate (or glycerone phosphate) from glycolysis is used by the cytosolic enzyme glycerol-3-phosphate dehydrogenase [NAD(+)] to synthesize sn-glycerol 3-phosphate. Second, the mitochondrial outer membrane enzyme glycerol-3-phosphate acyltransferase esterifies an acyl-group to the sn-1 position of sn-glycerol 3-phosphate to form 1-acyl-sn-glycerol 3-phosphate (lysophosphatidic acid or LPA). Third, the enzyme 1-acyl-sn-glycerol-3-phosphate acyltransferase converts LPA into phosphatidic acid (PA or 1,2-diacyl-sn-glycerol 3-phosphate) by esterifying an acyl-group to the sn-2 position of the glycerol backbone. PA is then transferred to the inner mitochondrial membrane to continue cardiolipin synthesis. Fourth, magnesium-dependent phosphatidate cytidylyltransferase catalyzes the conversion of PA into CDP-diacylglycerol. Fifth, CDP-diacylglycerol--glycerol-3-phosphate 3-phosphatidyltransferase synthesizes phosphatidylglycerophosphate (PGP). Sixth, phosphatidylglycerophosphatase and protein-tyrosine phosphatase dephosphorylates PGP to form phosphatidylglycerol (PG). Last, cardiolipin synthase catalyzes the synthesis of cardiolipin by transferring a phosphatidyl group from a second CDP-diacylglycerol to PG. It requires a divalent metal cation cofactor.

## Proteins
Glycerol-3-phosphate dehydrogenase [NAD(+)], cytoplasmic (Gpd1, P13707); Glycerol-3-phosphate dehydrogenase [NAD(+)], cytoplasmic (Gpd1, Q5DTS5); 1-Acyl-sn-glycerol-3-phosphate acyltransferase epsilon (Agpat5, Q9D1E8); 1-acyl-sn-glycerol-3-phosphate acyltransferase epsilon (Agpat5, Q8CGN6); Phosphatidate cytidylyltransferase 2 (Cds2, Q99L43); Phosphatidate cytidylyltransferase 2 (Cds2, Q6NSU1); CDP-diacylglycerol--glycerol-3-phosphate 3-phosphatidyltransferase, mitochondrial (Pgs1, Q8BHF7); CDP-diacylglycerol--glycerol-3-phosphate 3-phosphatidyltransferase, mitochondrial (Pgs1, Q8R4R7); Phosphatidylglycerophosphatase and protein-tyrosine phosphatase 1 (Ptpmt1, Q66GT5); Phosphatidylglycerophosphatase and protein-tyrosine phosphatase 1 (Ptpmt1, Q9D622); Glycerol-3-phosphate acyltransferase; Cardiolipin synthase

## Genes in the diagram
Gpam, Crls1

## Metabolites
CDP-DG(18:1(9Z)/14:0); Coenzyme A; Cytidine monophosphate; Cytidine triphosphate; Dihydroxyacetone phosphate; Glycerol 3-phosphate; Hydrogen Ion; LysoPA(18:1(9Z)/0:0); NAD; NADH; Oleoyl-CoA; PA(18:1(9Z)/14:0); PG(16:0/16:0); PGP(18:1(9Z)/14:0); Phosphate; Pyrophosphate; Tetradecanoyl-CoA ; Water

## Reactions among these elements
1. Dihydroxyacetone phosphate + NADH => Glycerol 3-phosphate + NAD; catalyst: Glycerol-3-phosphate dehydrogenase [NAD(+)], cytoplasmic (Gpd1)
2. Oleoyl-CoA + Glycerol 3-phosphate => Coenzyme A + LysoPA(18:1(9Z)/0:0); catalyst: Glycerol-3-phosphate acyltransferase (Gpam), glycerol-3-phosphate acyltransferase

## References
PMID 3027100, PMID 3755721, PMID 3015943, PMID 1721057, PMID 16682971, PMID 16141072